Glycerophospholipid metabolism in Pseudomonas fluorescens (strain Pf-5 / ATCC BAA-477)
Subsystem of Path2Models BMID000000140239, a genome-scale metabolic model of Pseudomonas fluorescens (strain Pf-5 / ATCC BAA-477). It holds 23 reactions and 29 genes.
The model assigns no subsystems; reactions are grouped by the KEGG pathway of their KEGG reaction, so a group may be only a fragment of its pathway. Arrows are two-way because the pipeline did not curate directions.

1. CDP-diacylglycerol:L-serine 3-phosphatidyltransferase (MNXR58187_i), EC 2.7.8.8
   H(+) + CMP + 3-sn-phosphatidyl-L-serine ⇌ a CDP-diacylglycerol + L-serine  (intracellular)
   Genes: PFL_3260 or PFL_5252

2. CDP-diacylglycerol:choline O-phosphatidyltransferase (MNXR26340_i), EC 2.7.8.24
   H(+) + a 1,2-diacyl-sn-glycero-3-phosphocholine + CMP ⇌ a CDP-diacylglycerol + choline  (intracellular)
   Genes: PFL_4055

3. CTP:phosphatidate cytidyltransferase (MNXR5890_i), EC 2.7.7.41
   H(+) + diphosphate(3-) + a CDP-diacylglycerol ⇌ H(+) + a 1,2-diacylglycerol-3-phosphate + CTP(3-)  (intracellular)
   Genes: PFL_1181 or PFL_6200

4. acyl-CoA:1-acyl-sn-glycerol-3-phosphate 2-O-acyltransferase (MNXR7806_i), EC 2.3.1.51
   a 1,2-diacylglycerol-3-phosphate + CoA ⇌ 1-acyl-sn-glycerol 3-phosphate + acyl-CoA  (intracellular)
   Genes: PFL_0011 or PFL_1339 or PFL_1839

5. acyl-CoA:sn-glycerol-3-phosphate 1-O-acyltransferase (MNXR6027_i), EC 2.3.1.15
   CoA + 1-acyl-sn-glycerol 3-phosphate ⇌ acyl-CoA + sn-glycerol 3-phosphate(2-)  (intracellular)
   Genes: PFL_1161 or PFL_1794 or PFL_5659

6. Phosphatidylglycerol cholinephosphohydrolase (MNXR59313_i), EC 3.1.4.3
   H2O + sn-glycerol 3-phosphate(2-) ⇌ H(+) + 1,2-diacyl-sn-glycerol + sn-glycerol 3-phosphate(2-)  (intracellular)
   Genes: PFL_3126

7. ATP:1,2-diacylglycerol 3-phosphotransferase (MNXR1417_i), EC 2.7.1.107
   H(+) + a 1,2-diacylglycerol-3-phosphate + ADP ⇌ ATP + 1,2-diacyl-sn-glycerol  (intracellular)
   Genes: PFL_1239

8. Phosphatidylcholine cholinephosphohydrolase (MNXR26277_i), EC 3.1.4.3
   H(+) + choline phosphate + 1,2-diacyl-sn-glycerol ⇌ a 1,2-diacyl-sn-glycero-3-phosphocholine + H2O  (intracellular)
   Genes: PFL_3126

9. Phosphatidylethanolamine ethanolaminephosphohydrolase (MNXR56065_i), EC 3.1.4.3
   H2O + sn-glycero-3-phosphoethanolamine zwitterion ⇌ phosphoethanolamine + 1,2-diacyl-sn-glycerol  (intracellular)
   Genes: PFL_3126

10. 1,2-diacyl-sn-glycerol 3-phosphate phosphohydrolase (MNXR4097_i), EC 3.1.3.4, 3.1.3.81
   1,2-diacyl-sn-glycerol + phosphate ⇌ a 1,2-diacylglycerol-3-phosphate + H2O  (intracellular)
   Genes: PFL_1239

11. CTP:1,2-diacyl-sn-glycerol 3-phosphotransferase (MNXR61271_i), EC 2.7.1.174
   H(+) + a 1,2-diacylglycerol-3-phosphate + CDP ⇌ 1,2-diacyl-sn-glycerol + CTP(3-)  (intracellular)
   Genes: PFL_1239

12. sn-Glycero-3-phosphoethanolamine glycerophosphohydrolase (MNXR2803_i), EC 3.1.4.2, 3.1.4.46
   H2O + sn-glycero-3-phosphoethanolamine zwitterion ⇌ H(+) + ethanolamine + sn-glycerol 3-phosphate(2-)  (intracellular)
   Genes: PFL_1959 or PFL_3296 or PFL_4539

13. ethanolamine ammonia-lyase (acetaldehyde-forming) (MNXR1921_i), EC 4.3.1.7
   NH4(+) + acetaldehyde ⇌ ethanolamine  (intracellular)
   Genes: PFL_5471 or PFL_5472 or PFL_5473 or PFL_5474

14. L-1-phosphatidylethanolamine:L-serine phosphatidyltransferase (MNXR57369_i), EC 2.7.8.29
   ethanolamine + 3-sn-phosphatidyl-L-serine ⇌ sn-glycero-3-phosphoethanolamine zwitterion + L-serine  (intracellular)
   Genes: PFL_0552

15. Phsophatidyl-L-serine carboxy-lyase (MNXR56304_i), EC 4.1.1.65
   H(+) + 3-sn-phosphatidyl-L-serine ⇌ CO(2) + sn-glycero-3-phosphoethanolamine zwitterion  (intracellular)
   Genes: PFL_0552

16. sn-Glycerol-3-phosphate:NAD+ 2-oxidoreductase (MNXR2438_i), EC 1.1.1.261, 1.1.1.8, 1.1.1.94
   H(+) + NADH(2-) + glycerone phosphate ⇌ sn-glycerol 3-phosphate(2-) + NAD(+)  (intracellular)
   Genes: PFL_1741

17. sn-Glycerol-3-phosphate:NADP+ 2-oxidoreductase (MNXR2439_i), EC 1.1.1.261, 1.1.1.94
   H(+) + NADPH + glycerone phosphate ⇌ NADP(+) + sn-glycerol 3-phosphate(2-)  (intracellular)
   Genes: PFL_1741

18. sn-Glycerol-3-phosphate:(acceptor) 2-oxidoreductase (MNXR55514_i), EC 1.1.5.3, 1.1.99.5
   H(+) + sn-glycerol 3-phosphate(2-) + FAD ⇌ H(+) + FADH2 + glycerone phosphate  (intracellular)
   Genes: PFL_2768 or PFL_4870

19. Phosphatidylglycerophosphate phosphohydrolase (MNXR56093_i), EC 3.1.3.27
   H2O + 3-(3-sn-phosphatidyl)-sn-glycerol 1-phosphate ⇌ sn-glycerol 3-phosphate(2-) + phosphate  (intracellular)
   Genes: PFL_5516

20. sn-Glycero-3-phosphocholine glycerophosphohydrolase (MNXR2802_i), EC 3.1.4.2, 3.1.4.46
   H2O + L-alpha-glycerophosphocholine ⇌ H(+) + sn-glycerol 3-phosphate(2-) + choline  (intracellular)
   Genes: PFL_1959 or PFL_3296 or PFL_4539

21. CDP-diacylglycerol:sn-glycerol-3-phosphate 3-phosphatidyltransferase (MNXR1099_i), EC 2.7.8.5
   H(+) + CMP + 3-(3-sn-phosphatidyl)-sn-glycerol 1-phosphate ⇌ a CDP-diacylglycerol + sn-glycerol 3-phosphate(2-)  (intracellular)
   Genes: PFL_3561 or PFL_6195

22. CDP-diacylglycerol:phosphatidylglycerol 3-phosphatidyltransferase (MNXR59314_i), EC 2.7.8.-, 2.7.8.5
   H(+) + CMP + a cardiolipin ⇌ a CDP-diacylglycerol + sn-glycerol 3-phosphate(2-)  (intracellular)
   Genes: PFL_4745 or PFL_6186

23. R07390 (MNXR56282_i), EC 2.7.8.-
   alditol + a cardiolipin ⇌ 2 sn-glycerol 3-phosphate(2-)  (intracellular)
   Genes: PFL_4745 or PFL_6186